ModelinRefCondition_csn_c (bgoli/cbmpy-dev): Alternate Carbon Metabolism
Organism: an organism or community that the file does not name
19 reactions.
The model file names no subsystems; reactions are grouped by the subsystem or pathway that their identifiers have in BiGG, VMH, KEGG or MetaCyc, so a group may be only a fragment of its pathway.

1. UDPglucose--hexose-1-phosphate uridylyltransferase, EC 2.7.7.12
   alpha-D-Galactose 1-phosphate + UDPglucose <=> UDPgalactose + D-Glucose 1-phosphate  (cytosol)

2. phosphoglucomutase, EC 5.4.2.2, 5.4.2.5, 5.4.2.8
   D-Glucose 1-phosphate <=> D-Glucose 6-phosphate  (cytosol)

3. UDPglucose 4-epimerase, EC 5.1.3.2
   UDPglucose <=> UDPgalactose  (cytosol)

4. lacaldehyde reductase (S-propane-1,2-diol forming), EC 1.1.1.77
   H+ + NADH + L-Lactaldehyde <=> NAD+ + (S)-Propane-1,2-diol  (cytosol)

5. D-fructokinase // D-fructose(D-mannose)kinase // fructokinase // fructokinase (phosphorylating), EC 2.7.1.1, 2.7.1.4
   ATP + D-Fructose => ADP + H+ + D-Fructose 6-phosphate  (cytosol)

6. mannose-6-phosphate isomerase, EC 5.3.1.8
   D-Mannose 6-phosphate <=> D-Fructose 6-phosphate  (cytosol)

7. phosphopentomutase, EC 5.4.2, 5.4.2.2, 5.4.2.7
   alpha-D-Ribose 1-phosphate <=> alpha-D-Ribose 5-phosphate  (cytosol)

8. Phosphoglycolate phosphatase, EC 3.1.3.18
   H2O + 2-Phosphoglycolate => Phosphate + Glycolate  (cytosol)

9. phosphomannomutase, EC 5.4.2.8
   D-Mannose 1-phosphate <=> D-Mannose 6-phosphate  (cytosol)

10. Deoxyribokinase, EC 2.7.1.15
   ATP + Deoxyribose => ADP + H+ + 2-Deoxy-D-ribose 5-phosphate  (cytosol)

11. deoxyribose-phosphate aldolase, EC 4.1.2.4
   2-Deoxy-D-ribose 5-phosphate => Acetaldehyde + Glyceraldehyde 3-phosphate  (cytosol)

12. alcohol dehydrogenase (glycerol), EC 1.1.1.21, 1.1.1.72
   H+ + NADH + D-Glyceraldehyde <=> NAD+ + Glycerol  (cytosol)

13. Glycerol dehydrogenase, EC 1.1.1.6
   NAD+ + Glycerol => H+ + NADH + Dihydroxyacetone  (cytosol)

14. glycerol kinase, EC 2.7.1.30
   ATP + Glycerol => ADP + H+ + Glycerol 3-phosphate  (cytosol)

15. glycerol-3-phosphate dehydrogenase (NAD), EC 1.1.1.94
   NAD+ + Glycerol 3-phosphate <=> H+ + NADH + Dihydroxyacetone phosphate  (cytosol)

16. Phosphofructokinase (2), EC 2.7.1.11, 2.7.1.144, 2.7.1.56
   ATP + D-Tagatose 6-phosphate => ADP + H+ + D-Tagatose 1,6-biphosphate  (cytosol)

17. Cytidine hydrolase, EC 3.2.2.3, 3.2.2.8
   H2O + Cytidine => Cytosine + D-Ribose  (cytosol)

18. ribokinase, EC 2.7.1.15
   ATP + D-Ribose => ADP + H+ + alpha-D-Ribose 5-phosphate  (cytosol)

19. tartronate semialdehyde reductase, EC 1.1.1, 1.1.1.60
   H+ + NADH + 2-Hydroxy-3-oxopropanoate <=> NAD+ + (R)-Glycerate  (cytosol)